Glycosaminoglycan degradation in Corynebacterium efficiens (strain DSM 44549 / YS-314 / AJ 12310 / JCM 11189 / NBRC 100395)
Subsystem of Path2Models BMID000000141071, a genome-scale metabolic model of Corynebacterium efficiens (strain DSM 44549 / YS-314 / AJ 12310 / JCM 11189 / NBRC 100395). It holds 1 reaction and 1 gene.
The model assigns no subsystems; reactions are grouped by the KEGG pathway of their KEGG reaction, so a group may be only a fragment of its pathway. Arrows are two-way because the pipeline did not curate directions.

1. MNXR17580_i, EC 3.2.1.31
   H2O + MNXM9339 ⇌ D-glucopyranuronate + MNXM9322  (intracellular)
   Genes: CE2379